Drug metabolism - other enzymes in Lactobacillus ultunensis
Subsystem of 227945.7 (emmamglass/ProbioticsAndWomensHealth), a genome-scale metabolic model of Lactobacillus ultunensis. It holds 8 reactions and 10 genes.
The model file names no subsystems; reactions are grouped by the subsystem or pathway that their identifiers have in BiGG, VMH, KEGG or MetaCyc, so a group may be only a fragment of its pathway.
Gene identifiers with a prefix, such as sagp:V193_04415, appear to be sequence matches in KEGG and can belong to other species.

1. 5'-deoxy-5-fluorocytidine aminohydrolase, EC 3.5.4.5
   5'-Deoxy-5-fluorocytidine + H2O + H+ <-> Doxifluridine + NH3  (cytosol)
   Genes: sagp:V193_04415 or lai:LAC30SC_05970

2. ATP:5-fluorodeoxyuridine 5'-phosphotransferase, EC 2.7.1.21
   Floxuridine + ATP <-> 5-Fluorodeoxyuridine monophosphate + ADP + H+  (cytosol)
   Genes: lam:LA2_04005

3. 6-Methylthiopurine 5'-Monophosphate Ribonucleotide:Diphosphate Phospho-D-Ribosyltransferase, EC 2.4.2.8
   6-Methylmercaptopurine + PRPP <-> 6-Methylthioinosine-5'-monophosphate + PPi + H+  (cytosol)
   Genes: lam:LA2_05950 or lam:LA2_03180

4. 6-Thioinosine 5'-Monophosphate:Diphosphate Phospho-D-Ribosyltransferase, EC 2.4.2.8
   Mercaptopurine + PRPP <-> 6-Thioinosine 5'-monophosphate + PPi + H+  (cytosol)
   Genes: lam:LA2_05950 or lam:LA2_03180

5. 6-thioinosine 5'-monophosphate:NAD+ oxidoreductase, EC 1.1.1.205
   6-Thioinosine 5'-monophosphate + H2O + NAD <-> 6-Thioxanthine 5'-monophosphate + NADH + H+  (cytosol)
   Genes: lhr:R0052_01140 or mbj:KQ51_00278

6. 6-Thioxanthine 5'-Monophosphate:L-Glutamine Amido-Ligase (Amp-Forming), EC 6.3.5.2
   6-Thioxanthine 5'-monophosphate + H2O + ATP + L-Glutamine <-> 6-Thioguanosine monophosphate + PPi + AMP + L-Glutamate + 3 H+  (cytosol)
   Genes: lam:LA2_01355 or caq:IM40_06665

7. 6-Thioguanosine Monophosphate:Diphosphate Phospho-D-Ribosyltransferase, EC 2.4.2.8
   Thioguanine + PRPP <-> PPi + H+ + 6-Thioguanosine monophosphate  (cytosol)
   Genes: lam:LA2_05950 or lam:LA2_03180

8. ATP:5-fluorouridine 5'-phosphotransferase, EC 2.7.1.48
   5-Fluorouridine + ATP <-> 5-Fluorouridine monophosphate + ADP + H+  (cytosol)
   Genes: lke:WANG_1059